A KEGG organism pathway
Organism: Acinetobacter baumannii BJAB0715 (Prokaryotes > Bacteria > other Gammaproteobacteria > Acinetobacter)
Derived from the reference map by orthology, which does not show that the pathway is active here.

[Reactions]
- 4-Chlorocatechol => 3-Chloro-cis,cis-muconate. 4-Chlorocatechol + Oxygen <=> 3-Chloro-cis,cis-muconate (R04258, EC 1.13.11.1). Catalysed by catechol 1,2-dioxygenase: BJAB0715_02104.
- 3-Chloro-cis,cis-muconate => Protoanemonin. 3-Chloro-cis,cis-muconate <=> Protoanemonin + Hydrochloric acid + CO2 (R05390, EC 5.5.1.1). Catalysed by muconate cycloisomerase: BJAB0715_02102.
- Tetrachlorocatechol => Tetrachloro-cis,cis-muconate. Tetrachlorocatechol + Oxygen <=> Tetrachloro-cis,cis-muconate (R09134, EC 1.13.11.1). Catalysed by catechol 1,2-dioxygenase: BJAB0715_02104.

Name of this pathway: Chlorocyclohexane and chlorobenzene degradation - Acinetobacter baumannii BJAB0715
KEGG pathway abab00361
Class: Metabolism > Xenobiotics biodegradation and metabolism
